One subsystem of iJL197 (jclachance/iJL208), a genome-scale metabolic model of an organism or community that the file does not name: 5 reactions and 3 genes.

- 7,8-Dihydrofolate + NADP+ <=> Folate + NADPH in the cytosol. Dihydrofolate reductase, encoded by Mfl383.
- 5-Formyltetrahydrofolate + H+ <=> H2O + 5,10-Methenyltetrahydrofolate in the cytosol. Aminomethyltransferase (EC 2.1.2.10), no gene assigned.
- H2O + 5,10-Methenyltetrahydrofolate <=> 10-Formyltetrahydrofolate + H+ in the cytosol. methenyltetrahydrofolate cyclohydrolase (EC 1.5.1.15, 3.5.4.9), encoded by Mfl167.
- 5,10-Methylenetetrahydrofolate + NADP+ <=> 5,10-Methenyltetrahydrofolate + NADPH in the cytosol. methylenetetrahydrofolate dehydrogenase (NADP) (EC 1.5.1.5), encoded by Mfl167.
- 5-Formyltetrahydrofolate + ATP => ADP + 5,10-Methenyltetrahydrofolate + Phosphate in the cytosol. 5-formethyltetrahydrofolate cyclo-ligase (EC 6.3.3.2), encoded by Mfl250.

Genes: Mfl383, Mfl250, Mfl167

Subsystem: Folate Metabolism